One subsystem of AGORA 1.03 Clostridiales sp. 1_7_47FAA, a genome-scale metabolic model of Clostridiales sp. 1_7_47FAA: 101 reactions and 34 genes.

1. 3-oxoacyl-[acyl-carrier-protein] synthase (n-C10:0), EC 2.3.1.86
   proton + Malonyl-[acyl-carrier protein] + Octanoyl-ACP (n-C8:0ACP) -> 3-Oxodecanoyl-[acyl-carrier protein] + acyl carrier protein + carbon dioxide  (cytosol)
   Genes: 457421.5.peg.5764 and 457421.5.peg.5769

2. 3-oxoacyl-[acyl-carrier-protein] reductase (n-C10:0), EC 1.1.1.100, 2.3.1.-, 2.3.1.85
   3-Oxodecanoyl-[acyl-carrier protein] + proton + Nicotinamide adenine dinucleotide phosphate - reduced <-> (R)-3-Hydroxydecanoyl-[acyl-carrier protein] + Nicotinamide adenine dinucleotide phosphate  (cytosol)
   Genes: 457421.5.peg.106 or 457421.5.peg.1137 or 457421.5.peg.1238 or 457421.5.peg.1382 or 457421.5.peg.1391 or 457421.5.peg.1547 or 457421.5.peg.17 or 457421.5.peg.1942 or 457421.5.peg.1990 or 457421.5.peg.2392 or 457421.5.peg.2412 or 457421.5.peg.2913 or 457421.5.peg.3447 or 457421.5.peg.4318 or 457421.5.peg.4416 or 457421.5.peg.4932 or (457421.5.peg.5569 and 457421.5.peg.5816) or 457421.5.peg.5671 or 457421.5.peg.5765 or 457421.5.peg.838

3. 3-hydroxyacyl-[acyl-carrier-protein] dehydratase (n-C10:0), EC 2.3.1.-, 2.3.1.85, 2.3.1.86
   (R)-3-Hydroxydecanoyl-[acyl-carrier protein] -> Water + trans-Dec-2-enoyl-[acyl-carrier protein]  (cytosol)
   Genes: 457421.5.peg.5762

4. acyl-[acyl-carrier-protein] synthetase  (n-C12:0), EC 6.2.1.
   acyl carrier protein + ATP + laurate -> AMP + Dodecanoyl-ACP (n-C12:0ACP) + Diphosphate  (cytosol)

5. 3-oxoacyl-[acyl-carrier-protein] synthase (n-C14:0), EC 2.3.1.86
   Dodecanoyl-ACP (n-C12:0ACP) + proton + Malonyl-[acyl-carrier protein] -> 3-Oxotetradecanoyl-[acyl-carrier protein] + acyl carrier protein + carbon dioxide  (cytosol)
   Genes: 457421.5.peg.5764 and 457421.5.peg.5769

6. 3-oxoacyl-[acyl-carrier-protein] reductase (n-C14:0), EC 1.1.1.100, 2.3.1.-, 2.3.1.85
   3-Oxotetradecanoyl-[acyl-carrier protein] + proton + Nicotinamide adenine dinucleotide phosphate - reduced <-> (R)-3-Hydroxytetradecanoyl-[acyl-carrier protein] + Nicotinamide adenine dinucleotide phosphate  (cytosol)
   Genes: 457421.5.peg.106 or 457421.5.peg.1137 or 457421.5.peg.1238 or 457421.5.peg.1382 or 457421.5.peg.1391 or 457421.5.peg.1547 or 457421.5.peg.17 or 457421.5.peg.1942 or 457421.5.peg.1990 or 457421.5.peg.2392 or 457421.5.peg.2412 or 457421.5.peg.2913 or 457421.5.peg.3447 or 457421.5.peg.4318 or 457421.5.peg.4416 or 457421.5.peg.4932 or (457421.5.peg.5569 and 457421.5.peg.5816) or 457421.5.peg.5671 or 457421.5.peg.5765 or 457421.5.peg.838

7. 3-hydroxyacyl-[acyl-carrier-protein] dehydratase (n-C14:0), EC 2.3.1.-, 2.3.1.85, 2.3.1.86
   (R)-3-Hydroxytetradecanoyl-[acyl-carrier protein] -> Water + trans-Tetradec-2-enoyl-[acyl-carrier protein]  (cytosol)
   Genes: 457421.5.peg.5762

8. 10-methyl-undecanoyl-ACPmalonyl-[acyl-carrier-protein] C-acyltransferase (decarboxylating)
   10-methyl-undecanoyl-ACP + proton + Malonyl-[acyl-carrier protein] -> 12-methyl-3-oxo-tridecanoyl-ACP + acyl carrier protein + carbon dioxide  (cytosol)
   Genes: 457421.5.peg.5764 and 457421.5.peg.5769

9. 12-methyl-3-oxo-tridecanoyl-ACPNADP+ oxidoreductase
   12-methyl-3-oxo-tridecanoyl-ACP + proton + Nicotinamide adenine dinucleotide phosphate - reduced <-> 12-methyl-3-hydroxy-tridecanoyl-ACP + Nicotinamide adenine dinucleotide phosphate  (cytosol)
   Genes: 457421.5.peg.106 or 457421.5.peg.1137 or 457421.5.peg.1238 or 457421.5.peg.1382 or 457421.5.peg.1391 or 457421.5.peg.1547 or 457421.5.peg.17 or 457421.5.peg.1942 or 457421.5.peg.1990 or 457421.5.peg.2392 or 457421.5.peg.2412 or 457421.5.peg.2913 or 457421.5.peg.3447 or 457421.5.peg.4318 or 457421.5.peg.4416 or 457421.5.peg.4932 or (457421.5.peg.5569 and 457421.5.peg.5816) or 457421.5.peg.5671 or 457421.5.peg.5765 or 457421.5.peg.838

10. 12-methyl-3-hydroxy-tridecanoyl-ACP hydro-lyase
   12-methyl-3-hydroxy-tridecanoyl-ACP -> 12-methyl-trans-tridec-2-enoyl-ACP + Water  (cytosol)
   Genes: 457421.5.peg.5762

11. 10-methyl-dodecanoyl-ACPmalonyl-[acyl-carrier-protein] C-acyltransferase (decarboxylating)
   10-methyl-dodecanoyl-ACP + proton + Malonyl-[acyl-carrier protein] -> 12-methyl-3-oxo-tetra-decanoyl-ACP + acyl carrier protein + carbon dioxide  (cytosol)
   Genes: 457421.5.peg.5764 and 457421.5.peg.5769

12. 12-methyl-3-oxo-tetra-decanoyl-ACPNADP+ oxidoreductase
   12-methyl-3-oxo-tetra-decanoyl-ACP + proton + Nicotinamide adenine dinucleotide phosphate - reduced <-> 12-methyl-3-hydroxy-tetra-decanoyl-ACP + Nicotinamide adenine dinucleotide phosphate  (cytosol)
   Genes: 457421.5.peg.106 or 457421.5.peg.1137 or 457421.5.peg.1238 or 457421.5.peg.1382 or 457421.5.peg.1391 or 457421.5.peg.1547 or 457421.5.peg.17 or 457421.5.peg.1942 or 457421.5.peg.1990 or 457421.5.peg.2392 or 457421.5.peg.2412 or 457421.5.peg.2913 or 457421.5.peg.3447 or 457421.5.peg.4318 or 457421.5.peg.4416 or 457421.5.peg.4932 or (457421.5.peg.5569 and 457421.5.peg.5816) or 457421.5.peg.5671 or 457421.5.peg.5765 or 457421.5.peg.838

13. 12-methyl-3-hydroxy-tetra-decanoyl-ACP hydro-lyase
   12-methyl-3-hydroxy-tetra-decanoyl-ACP -> 12-methyl-trans-tetra-dec-2-enoyl-ACP + Water  (cytosol)
   Genes: 457421.5.peg.5762

14. 11-methyl-dodecanoyl-ACPmalonyl-[acyl-carrier-protein] C-acyltransferase (decarboxylating)
   11-methyl-dodecanoyl-ACP + proton + Malonyl-[acyl-carrier protein] -> 13-methyl-3-oxo-tetra-decanoyl-ACP + acyl carrier protein + carbon dioxide  (cytosol)
   Genes: 457421.5.peg.5764 and 457421.5.peg.5769

15. 13-methyl-3-oxo-tetra-decanoyl-ACPNADP+ oxidoreductase
   13-methyl-3-oxo-tetra-decanoyl-ACP + proton + Nicotinamide adenine dinucleotide phosphate - reduced <-> 13-methyl-3-hydroxy-tetra-decanoyl-ACP + Nicotinamide adenine dinucleotide phosphate  (cytosol)
   Genes: 457421.5.peg.106 or 457421.5.peg.1137 or 457421.5.peg.1238 or 457421.5.peg.1382 or 457421.5.peg.1391 or 457421.5.peg.1547 or 457421.5.peg.17 or 457421.5.peg.1942 or 457421.5.peg.1990 or 457421.5.peg.2392 or 457421.5.peg.2412 or 457421.5.peg.2913 or 457421.5.peg.3447 or 457421.5.peg.4318 or 457421.5.peg.4416 or 457421.5.peg.4932 or (457421.5.peg.5569 and 457421.5.peg.5816) or 457421.5.peg.5671 or 457421.5.peg.5765 or 457421.5.peg.838

16. 13-methyl-3-hydroxy-tetra-decanoyl-ACP hydro-lyase
   13-methyl-3-hydroxy-tetra-decanoyl-ACP -> 13-methyl-trans-tetra-dec-2-enoyl-ACP + Water  (cytosol)
   Genes: 457421.5.peg.5762

17. 3-oxoacyl-[acyl-carrier-protein] synthase (n-C12:0), EC 2.3.1.86
   Decanoyl-ACP (n-C10:0ACP) + proton + Malonyl-[acyl-carrier protein] -> 3-Oxododecanoyl-[acyl-carrier protein] + acyl carrier protein + carbon dioxide  (cytosol)
   Genes: 457421.5.peg.5764 and 457421.5.peg.5769

18. 3-oxoacyl-[acyl-carrier-protein] reductase (n-C12:0), EC 1.1.1.100, 2.3.1.-, 2.3.1.85
   3-Oxododecanoyl-[acyl-carrier protein] + proton + Nicotinamide adenine dinucleotide phosphate - reduced <-> (R)-3-Hydroxydodecanoyl-[acyl-carrier protein] + Nicotinamide adenine dinucleotide phosphate  (cytosol)
   Genes: 457421.5.peg.106 or 457421.5.peg.1137 or 457421.5.peg.1238 or 457421.5.peg.1382 or 457421.5.peg.1391 or 457421.5.peg.1547 or 457421.5.peg.17 or 457421.5.peg.1942 or 457421.5.peg.1990 or 457421.5.peg.2392 or 457421.5.peg.2412 or 457421.5.peg.2913 or 457421.5.peg.3447 or 457421.5.peg.4318 or 457421.5.peg.4416 or 457421.5.peg.4932 or (457421.5.peg.5569 and 457421.5.peg.5816) or 457421.5.peg.5671 or 457421.5.peg.5765 or 457421.5.peg.838

19. 3-hydroxyacyl-[acyl-carrier-protein] dehydratase (n-C12:0), EC 2.3.1.-, 2.3.1.85, 2.3.1.86
   (R)-3-Hydroxydodecanoyl-[acyl-carrier protein] -> Water + trans-Dodec-2-enoyl-[acyl-carrier protein]  (cytosol)
   Genes: 457421.5.peg.5762

20. 12-methyl-tridecanoyl-ACPmalonyl-[acyl-carrier-protein] C-acyltransferase (decarboxylating)
   12-methyl-tridecanoyl-ACP + proton + Malonyl-[acyl-carrier protein] -> 14-methyl-3-oxo-pentadecanoyl-ACP + acyl carrier protein + carbon dioxide  (cytosol)
   Genes: 457421.5.peg.5764 and 457421.5.peg.5769

21. 14-methyl-3-oxo-pentadecanoyl-ACPNADP+ oxidoreductase
   14-methyl-3-oxo-pentadecanoyl-ACP + proton + Nicotinamide adenine dinucleotide phosphate - reduced <-> 14-methyl-3-hydroxy-pentadecanoyl-ACP + Nicotinamide adenine dinucleotide phosphate  (cytosol)
   Genes: 457421.5.peg.106 or 457421.5.peg.1137 or 457421.5.peg.1238 or 457421.5.peg.1382 or 457421.5.peg.1391 or 457421.5.peg.1547 or 457421.5.peg.17 or 457421.5.peg.1942 or 457421.5.peg.1990 or 457421.5.peg.2392 or 457421.5.peg.2412 or 457421.5.peg.2913 or 457421.5.peg.3447 or 457421.5.peg.4318 or 457421.5.peg.4416 or 457421.5.peg.4932 or (457421.5.peg.5569 and 457421.5.peg.5816) or 457421.5.peg.5671 or 457421.5.peg.5765 or 457421.5.peg.838

22. 14-methyl-3-hydroxy-pentadecanoyl-ACP hydro-lyase
   14-methyl-3-hydroxy-pentadecanoyl-ACP -> 14-methyl-trans-pentadec-2-enoyl-ACP + Water  (cytosol)
   Genes: 457421.5.peg.5762

23. 12-methyl-tetra-decanoyl-ACPmalonyl-[acyl-carrier-protein] C-acyltransferase (decarboxylating)
   12-methyl-tetra-decanoyl-ACP + proton + Malonyl-[acyl-carrier protein] -> 14-methyl-3-oxo-hexa-decanoyl-ACP + acyl carrier protein + carbon dioxide  (cytosol)
   Genes: 457421.5.peg.5764 and 457421.5.peg.5769

24. 14-methyl-3-oxo-hexa-decanoyl-ACPNADP+ oxidoreductase
   14-methyl-3-oxo-hexa-decanoyl-ACP + proton + Nicotinamide adenine dinucleotide phosphate - reduced <-> 14-methyl-3-hydroxy-hexa-decanoyl-ACP + Nicotinamide adenine dinucleotide phosphate  (cytosol)
   Genes: 457421.5.peg.106 or 457421.5.peg.1137 or 457421.5.peg.1238 or 457421.5.peg.1382 or 457421.5.peg.1391 or 457421.5.peg.1547 or 457421.5.peg.17 or 457421.5.peg.1942 or 457421.5.peg.1990 or 457421.5.peg.2392 or 457421.5.peg.2412 or 457421.5.peg.2913 or 457421.5.peg.3447 or 457421.5.peg.4318 or 457421.5.peg.4416 or 457421.5.peg.4932 or (457421.5.peg.5569 and 457421.5.peg.5816) or 457421.5.peg.5671 or 457421.5.peg.5765 or 457421.5.peg.838

25. 14-methyl-3-hydroxy-hexa-decanoyl-ACP hydro-lyase
   14-methyl-3-hydroxy-hexa-decanoyl-ACP -> 14-methyl-trans-hexa-dec-2-enoyl-ACP + Water  (cytosol)
   Genes: 457421.5.peg.5762

26. 13-methyl-tetra-decanoyl-ACPmalonyl-[acyl-carrier-protein] C-acyltransferase (decarboxylating)
   13-methyl-tetra-decanoyl-ACP + proton + Malonyl-[acyl-carrier protein] -> 15-methyl-3-oxo-hexa-decanoyl-ACP + acyl carrier protein + carbon dioxide  (cytosol)
   Genes: 457421.5.peg.5764 and 457421.5.peg.5769

27. 15-methyl-3-oxo-hexa-decanoyl-ACPNADP+ oxidoreductase
   15-methyl-3-oxo-hexa-decanoyl-ACP + proton + Nicotinamide adenine dinucleotide phosphate - reduced <-> 15-methyl-3-hydroxy-hexa-decanoyl-ACP + Nicotinamide adenine dinucleotide phosphate  (cytosol)
   Genes: 457421.5.peg.106 or 457421.5.peg.1137 or 457421.5.peg.1238 or 457421.5.peg.1382 or 457421.5.peg.1391 or 457421.5.peg.1547 or 457421.5.peg.17 or 457421.5.peg.1942 or 457421.5.peg.1990 or 457421.5.peg.2392 or 457421.5.peg.2412 or 457421.5.peg.2913 or 457421.5.peg.3447 or 457421.5.peg.4318 or 457421.5.peg.4416 or 457421.5.peg.4932 or (457421.5.peg.5569 and 457421.5.peg.5816) or 457421.5.peg.5671 or 457421.5.peg.5765 or 457421.5.peg.838

28. 15-methyl-3-hydroxy-hexa-decanoyl-ACP hydro-lyase
   15-methyl-3-hydroxy-hexa-decanoyl-ACP -> 15-methyl-trans-hexa-dec-2-enoyl-ACP + Water  (cytosol)
   Genes: 457421.5.peg.5762

29. 3-oxoacyl-[acyl-carrier-protein] synthase (n-C16:0), EC 2.3.1.86
   proton + Malonyl-[acyl-carrier protein] + Myristoyl-ACP (n-C14:0ACP) -> 3-Oxohexadecanoyl-[acyl-carrier protein] + acyl carrier protein + carbon dioxide  (cytosol)
   Genes: 457421.5.peg.5764 and 457421.5.peg.5769

30. 3-oxoacyl-[acyl-carrier-protein] reductase (n-C16:0), EC 1.1.1.100, 2.3.1.-, 2.3.1.85
   3-Oxohexadecanoyl-[acyl-carrier protein] + proton + Nicotinamide adenine dinucleotide phosphate - reduced <-> R-3-hydroxypalmitoyl-[acyl-carrier protein] + Nicotinamide adenine dinucleotide phosphate  (cytosol)
   Genes: 457421.5.peg.106 or 457421.5.peg.1137 or 457421.5.peg.1238 or 457421.5.peg.1382 or 457421.5.peg.1391 or 457421.5.peg.1547 or 457421.5.peg.17 or 457421.5.peg.1942 or 457421.5.peg.1990 or 457421.5.peg.2392 or 457421.5.peg.2412 or 457421.5.peg.2913 or 457421.5.peg.3447 or 457421.5.peg.4318 or 457421.5.peg.4416 or 457421.5.peg.4932 or (457421.5.peg.5569 and 457421.5.peg.5816) or 457421.5.peg.5671 or 457421.5.peg.5765 or 457421.5.peg.838

31. 3-hydroxyacyl-[acyl-carrier-protein] dehydratase (n-C16:0), EC 2.3.1.-, 2.3.1.85, 2.3.1.86
   R-3-hydroxypalmitoyl-[acyl-carrier protein] -> Water + trans-Hexadec-2-enoyl-[acyl-carrier protein]  (cytosol)
   Genes: 457421.5.peg.5762

32. 3-oxoacyl-[acyl-carrier-protein] synthase (n-C18:0), EC 2.3.1.41
   proton + Malonyl-[acyl-carrier protein] + Palmitoyl-ACP (n-C16:0ACP) -> 3-Oxooctadecanoyl-[acyl-carrier protein] + acyl carrier protein + carbon dioxide  (cytosol)
   Genes: 457421.5.peg.5764 and 457421.5.peg.5769

33. 3-oxoacyl-[acyl-carrier-protein] reductase (n-C18:0), EC 1.1.1.100
   3-Oxooctadecanoyl-[acyl-carrier protein] + proton + Nicotinamide adenine dinucleotide phosphate - reduced <-> (R)-3-Hydroxyoctadecanoyl-[acyl-carrier protein] + Nicotinamide adenine dinucleotide phosphate  (cytosol)
   Genes: 457421.5.peg.106 or 457421.5.peg.1137 or 457421.5.peg.1238 or 457421.5.peg.1382 or 457421.5.peg.1391 or 457421.5.peg.1547 or 457421.5.peg.17 or 457421.5.peg.1942 or 457421.5.peg.1990 or 457421.5.peg.2392 or 457421.5.peg.2412 or 457421.5.peg.2913 or 457421.5.peg.3447 or 457421.5.peg.4318 or 457421.5.peg.4416 or 457421.5.peg.4932 or (457421.5.peg.5569 and 457421.5.peg.5816) or 457421.5.peg.5671 or 457421.5.peg.5765 or 457421.5.peg.838

34. 3-hydroxyacyl-[acyl-carrier-protein] dehydratase (n-C18:0), EC 2.3.1.-, 4.2.1.-, 4.2.1.61
   (R)-3-Hydroxyoctadecanoyl-[acyl-carrier protein] -> Water + trans-octadec-2-enoyl-[acyl-carrier protein]  (cytosol)
   Genes: 457421.5.peg.5762

35. 2-methylpropionyl-ACPmalonyl-[acyl-carrier-protein] C-acyltransferase (decarboxylating)
   2-methylpropionyl-ACP,isobutyryl-ACP + proton + Malonyl-[acyl-carrier protein] -> 4-methyl-3-oxo-pentanoyl-ACP + acyl carrier protein + carbon dioxide  (cytosol)
   Genes: 457421.5.peg.5764 and 457421.5.peg.5769

36. 4-methyl-3-oxo-pentanoyl-ACPNADP+ oxidoreductase
   4-methyl-3-oxo-pentanoyl-ACP + proton + Nicotinamide adenine dinucleotide phosphate - reduced <-> 4-methyl-3-hydroxy-pentanoyl-ACP + Nicotinamide adenine dinucleotide phosphate  (cytosol)
   Genes: 457421.5.peg.106 or 457421.5.peg.1137 or 457421.5.peg.1238 or 457421.5.peg.1382 or 457421.5.peg.1391 or 457421.5.peg.1547 or 457421.5.peg.17 or 457421.5.peg.1942 or 457421.5.peg.1990 or 457421.5.peg.2392 or 457421.5.peg.2412 or 457421.5.peg.2913 or 457421.5.peg.3447 or 457421.5.peg.4318 or 457421.5.peg.4416 or 457421.5.peg.4932 or (457421.5.peg.5569 and 457421.5.peg.5816) or 457421.5.peg.5671 or 457421.5.peg.5765 or 457421.5.peg.838

37. 4-methyl-3-hydroxy-pentanoyl-ACP hydro-lyase
   4-methyl-3-hydroxy-pentanoyl-ACP -> 4-methyl-trans-pent-2-enoyl-ACP + Water  (cytosol)
   Genes: 457421.5.peg.5762

38. 3-methylbutanoyl-ACPmalonyl-[acyl-carrier-protein] C-acyltransferase (decarboxylating)
   3-methylbutanoyl-ACP,isovaleryl-ACP + proton + Malonyl-[acyl-carrier protein] -> 5-methyl-3-oxo-hexanoyl-ACP + acyl carrier protein + carbon dioxide  (cytosol)
   Genes: 457421.5.peg.5764 and 457421.5.peg.5769

39. 5-methyl-3-oxo-hexanoyl-ACPNADP+ oxidoreductase
   5-methyl-3-oxo-hexanoyl-ACP + proton + Nicotinamide adenine dinucleotide phosphate - reduced <-> 5-methyl-3-hydroxy-hexanoyl-ACP + Nicotinamide adenine dinucleotide phosphate  (cytosol)
   Genes: 457421.5.peg.106 or 457421.5.peg.1137 or 457421.5.peg.1238 or 457421.5.peg.1382 or 457421.5.peg.1391 or 457421.5.peg.1547 or 457421.5.peg.17 or 457421.5.peg.1942 or 457421.5.peg.1990 or 457421.5.peg.2392 or 457421.5.peg.2412 or 457421.5.peg.2913 or 457421.5.peg.3447 or 457421.5.peg.4318 or 457421.5.peg.4416 or 457421.5.peg.4932 or (457421.5.peg.5569 and 457421.5.peg.5816) or 457421.5.peg.5671 or 457421.5.peg.5765 or 457421.5.peg.838

40. 5-methyl-3-hydroxy-hexanoyl-ACP hydro-lyase
   5-methyl-3-hydroxy-hexanoyl-ACP -> 5-methyl-trans-hex-2-enoyl-ACP + Water  (cytosol)
   Genes: 457421.5.peg.5762

41. 4-methyl-3-oxo-hexanoyl-ACPmalonyl-[acyl-carrier-protein] C-acyltransferase (decarboxylating)
   2-methylbutanoyl-ACP,2-methylbutyryl-ACP + proton + Malonyl-[acyl-carrier protein] -> 4-methyl-3-oxo-hexanoyl-ACP + acyl carrier protein + carbon dioxide  (cytosol)
   Genes: 457421.5.peg.5764 and 457421.5.peg.5769

42. 4-methyl-3-oxo-hexanoyl-ACPNADP+ oxidoreductase
   4-methyl-3-oxo-hexanoyl-ACP + proton + Nicotinamide adenine dinucleotide phosphate - reduced <-> 4-methyl-3-hydroxy-hexanoyl-ACP + Nicotinamide adenine dinucleotide phosphate  (cytosol)
   Genes: 457421.5.peg.106 or 457421.5.peg.1137 or 457421.5.peg.1238 or 457421.5.peg.1382 or 457421.5.peg.1391 or 457421.5.peg.1547 or 457421.5.peg.17 or 457421.5.peg.1942 or 457421.5.peg.1990 or 457421.5.peg.2392 or 457421.5.peg.2412 or 457421.5.peg.2913 or 457421.5.peg.3447 or 457421.5.peg.4318 or 457421.5.peg.4416 or 457421.5.peg.4932 or (457421.5.peg.5569 and 457421.5.peg.5816) or 457421.5.peg.5671 or 457421.5.peg.5765 or 457421.5.peg.838

43. 4-methyl-3-hydroxy-hexanoyl-ACP hydro-lyase
   4-methyl-3-hydroxy-hexanoyl-ACP -> 4-methyl-trans-hex-2-enoyl-ACP + Water  (cytosol)
   Genes: 457421.5.peg.5762

44. 4-methyl-pentanoyl-ACPmalonyl-[acyl-carrier-protein] C-acyltransferase (decarboxylating)
   4-methyl-pentanoyl-ACP + proton + Malonyl-[acyl-carrier protein] -> 6-methyl-3-oxo-heptanoyl-ACP + acyl carrier protein + carbon dioxide  (cytosol)
   Genes: 457421.5.peg.5764 and 457421.5.peg.5769

45. 6-methyl-3-oxo-heptanoyl-ACPNADP+ oxidoreductase
   6-methyl-3-oxo-heptanoyl-ACP + proton + Nicotinamide adenine dinucleotide phosphate - reduced <-> 6-methyl-3-hydroxy-heptanoyl-ACP + Nicotinamide adenine dinucleotide phosphate  (cytosol)
   Genes: 457421.5.peg.106 or 457421.5.peg.1137 or 457421.5.peg.1238 or 457421.5.peg.1382 or 457421.5.peg.1391 or 457421.5.peg.1547 or 457421.5.peg.17 or 457421.5.peg.1942 or 457421.5.peg.1990 or 457421.5.peg.2392 or 457421.5.peg.2412 or 457421.5.peg.2913 or 457421.5.peg.3447 or 457421.5.peg.4318 or 457421.5.peg.4416 or 457421.5.peg.4932 or (457421.5.peg.5569 and 457421.5.peg.5816) or 457421.5.peg.5671 or 457421.5.peg.5765 or 457421.5.peg.838

46. 6-methyl-3-hydroxy-heptanoyl-ACP hydro-lyase
   6-methyl-3-hydroxy-heptanoyl-ACP -> 6-methyl-trans-hept-2-enoyl-ACP + Water  (cytosol)
   Genes: 457421.5.peg.5762

47. 4-methyl-hexanoyl-ACPmalonyl-[acyl-carrier-protein] C-acyltransferase (decarboxylating)
   4-methyl-hexanoyl-ACP + proton + Malonyl-[acyl-carrier protein] -> 6-methyl-3-oxo-octanoyl-ACP + acyl carrier protein + carbon dioxide  (cytosol)
   Genes: 457421.5.peg.5764 and 457421.5.peg.5769

48. 6-methyl-3-oxo-octanoyl-ACPNADP+ oxidoreductase
   6-methyl-3-oxo-octanoyl-ACP + proton + Nicotinamide adenine dinucleotide phosphate - reduced <-> 6-methyl-3-hydroxy-octanoyl-ACP + Nicotinamide adenine dinucleotide phosphate  (cytosol)
   Genes: 457421.5.peg.106 or 457421.5.peg.1137 or 457421.5.peg.1238 or 457421.5.peg.1382 or 457421.5.peg.1391 or 457421.5.peg.1547 or 457421.5.peg.17 or 457421.5.peg.1942 or 457421.5.peg.1990 or 457421.5.peg.2392 or 457421.5.peg.2412 or 457421.5.peg.2913 or 457421.5.peg.3447 or 457421.5.peg.4318 or 457421.5.peg.4416 or 457421.5.peg.4932 or (457421.5.peg.5569 and 457421.5.peg.5816) or 457421.5.peg.5671 or 457421.5.peg.5765 or 457421.5.peg.838

49. 6-methyl-3-hydroxy-octanoyl-ACP hydro-lyase
   6-methyl-3-hydroxy-octanoyl-ACP -> 6-methyl-trans-oct-2-enoyl-ACP + Water  (cytosol)
   Genes: 457421.5.peg.5762

50. 5-methyl-hexanoyl-ACPmalonyl-[acyl-carrier-protein] C-acyltransferase (decarboxylating)
   5-methyl-hexanoyl-ACP + proton + Malonyl-[acyl-carrier protein] -> 7-methyl-3-oxo-octanoyl-ACP + acyl carrier protein + carbon dioxide  (cytosol)
   Genes: 457421.5.peg.5764 and 457421.5.peg.5769

51. 7-methyl-3-oxo-octanoyl-ACPNADP+ oxidoreductase
   7-methyl-3-oxo-octanoyl-ACP + proton + Nicotinamide adenine dinucleotide phosphate - reduced <-> 7-methyl-3-hydroxy-octanoyl-ACP + Nicotinamide adenine dinucleotide phosphate  (cytosol)
   Genes: 457421.5.peg.106 or 457421.5.peg.1137 or 457421.5.peg.1238 or 457421.5.peg.1382 or 457421.5.peg.1391 or 457421.5.peg.1547 or 457421.5.peg.17 or 457421.5.peg.1942 or 457421.5.peg.1990 or 457421.5.peg.2392 or 457421.5.peg.2412 or 457421.5.peg.2913 or 457421.5.peg.3447 or 457421.5.peg.4318 or 457421.5.peg.4416 or 457421.5.peg.4932 or (457421.5.peg.5569 and 457421.5.peg.5816) or 457421.5.peg.5671 or 457421.5.peg.5765 or 457421.5.peg.838

52. 7-methyl-3-hydroxy-octanoyl-ACP hydro-lyase
   7-methyl-3-hydroxy-octanoyl-ACP -> 7-methyl-trans-oct-2-enoyl-ACP + Water  (cytosol)
   Genes: 457421.5.peg.5762

53. 3-oxoacyl-[acyl-carrier-protein] synthase (n-C6:0), EC 2.3.1.86
   Butyryl-ACP (n-C4:0ACP) + proton + Malonyl-[acyl-carrier protein] -> 3-Oxohexanoyl-[acyl-carrier protein] + acyl carrier protein + carbon dioxide  (cytosol)
   Genes: 457421.5.peg.5764 and 457421.5.peg.5769

54. 3-oxoacyl-[acyl-carrier-protein] reductase (n-C6:0), EC 1.1.1.100, 2.3.1.-, 2.3.1.85
   3-Oxohexanoyl-[acyl-carrier protein] + proton + Nicotinamide adenine dinucleotide phosphate - reduced <-> (R)-3-Hydroxyhexanoyl-[acyl-carrier protein] + Nicotinamide adenine dinucleotide phosphate  (cytosol)
   Genes: 457421.5.peg.106 or 457421.5.peg.1137 or 457421.5.peg.1238 or 457421.5.peg.1382 or 457421.5.peg.1391 or 457421.5.peg.1547 or 457421.5.peg.17 or 457421.5.peg.1942 or 457421.5.peg.1990 or 457421.5.peg.2392 or 457421.5.peg.2412 or 457421.5.peg.2913 or 457421.5.peg.3447 or 457421.5.peg.4318 or 457421.5.peg.4416 or 457421.5.peg.4932 or (457421.5.peg.5569 and 457421.5.peg.5816) or 457421.5.peg.5671 or 457421.5.peg.5765 or 457421.5.peg.838

55. 3-hydroxyacyl-[acyl-carrier-protein] dehydratase (n-C6:0), EC 2.3.1.-, 2.3.1.85, 2.3.1.86
   (R)-3-Hydroxyhexanoyl-[acyl-carrier protein] -> Water + trans-Hex-2-enoyl-[acyl-carrier protein]  (cytosol)
   Genes: 457421.5.peg.5762

56. 6-methyl-heptanoyl-ACPmalonyl-[acyl-carrier-protein] C-acyltransferase (decarboxylating)
   6-methyl-heptanoyl-ACP + proton + Malonyl-[acyl-carrier protein] -> 8-methyl-3-oxo-nonanoyl-ACP + acyl carrier protein + carbon dioxide  (cytosol)
   Genes: 457421.5.peg.5764 and 457421.5.peg.5769

57. 8-methyl-3-oxo-nonanoyl-ACPNADP+ oxidoreductase
   8-methyl-3-oxo-nonanoyl-ACP + proton + Nicotinamide adenine dinucleotide phosphate - reduced <-> 8-methyl-3-hydroxy-nonanoyl-ACP + Nicotinamide adenine dinucleotide phosphate  (cytosol)
   Genes: 457421.5.peg.106 or 457421.5.peg.1137 or 457421.5.peg.1238 or 457421.5.peg.1382 or 457421.5.peg.1391 or 457421.5.peg.1547 or 457421.5.peg.17 or 457421.5.peg.1942 or 457421.5.peg.1990 or 457421.5.peg.2392 or 457421.5.peg.2412 or 457421.5.peg.2913 or 457421.5.peg.3447 or 457421.5.peg.4318 or 457421.5.peg.4416 or 457421.5.peg.4932 or (457421.5.peg.5569 and 457421.5.peg.5816) or 457421.5.peg.5671 or 457421.5.peg.5765 or 457421.5.peg.838

58. 8-methyl-3-hydroxy-nonanoyl-ACP hydro-lyase
   8-methyl-3-hydroxy-nonanoyl-ACP -> 8-methyl-trans-non-2-enoyl-ACP + Water  (cytosol)
   Genes: 457421.5.peg.5762

59. 6-methyl-octanoyl-ACPmalonyl-[acyl-carrier-protein] C-acyltransferase (decarboxylating)
   6-methyl-octanoyl-ACP + proton + Malonyl-[acyl-carrier protein] -> 8-methyl-3-oxo-decanoyl-ACP + acyl carrier protein + carbon dioxide  (cytosol)
   Genes: 457421.5.peg.5764 and 457421.5.peg.5769

60. 8-methyl-3-oxo-decanoyl-ACPNADP+ oxidoreductase
   8-methyl-3-oxo-decanoyl-ACP + proton + Nicotinamide adenine dinucleotide phosphate - reduced <-> 8-methyl-3-hydroxy-decanoyl-ACP + Nicotinamide adenine dinucleotide phosphate  (cytosol)
   Genes: 457421.5.peg.106 or 457421.5.peg.1137 or 457421.5.peg.1238 or 457421.5.peg.1382 or 457421.5.peg.1391 or 457421.5.peg.1547 or 457421.5.peg.17 or 457421.5.peg.1942 or 457421.5.peg.1990 or 457421.5.peg.2392 or 457421.5.peg.2412 or 457421.5.peg.2913 or 457421.5.peg.3447 or 457421.5.peg.4318 or 457421.5.peg.4416 or 457421.5.peg.4932 or (457421.5.peg.5569 and 457421.5.peg.5816) or 457421.5.peg.5671 or 457421.5.peg.5765 or 457421.5.peg.838

61. 8-methyl-3-hydroxy-decanoyl-ACP hydro-lyase
   8-methyl-3-hydroxy-decanoyl-ACP -> 8-methyl-trans-dec-2-enoyl-ACP + Water  (cytosol)
   Genes: 457421.5.peg.5762

62. 7-methyl-octanoyl-ACPmalonyl-[acyl-carrier-protein] C-acyltransferase (decarboxylating)
   7-methyl-octanoyl-ACP + proton + Malonyl-[acyl-carrier protein] -> 9-methyl-3-oxo-decanoyl-ACP + acyl carrier protein + carbon dioxide  (cytosol)
   Genes: 457421.5.peg.5764 and 457421.5.peg.5769

63. 9-methyl-3-oxo-decanoyl-ACPNADP+ oxidoreductase
   9-methyl-3-oxo-decanoyl-ACP + proton + Nicotinamide adenine dinucleotide phosphate - reduced <-> 9-methyl-3-hydroxy-decanoyl-ACP + Nicotinamide adenine dinucleotide phosphate  (cytosol)
   Genes: 457421.5.peg.106 or 457421.5.peg.1137 or 457421.5.peg.1238 or 457421.5.peg.1382 or 457421.5.peg.1391 or 457421.5.peg.1547 or 457421.5.peg.17 or 457421.5.peg.1942 or 457421.5.peg.1990 or 457421.5.peg.2392 or 457421.5.peg.2412 or 457421.5.peg.2913 or 457421.5.peg.3447 or 457421.5.peg.4318 or 457421.5.peg.4416 or 457421.5.peg.4932 or (457421.5.peg.5569 and 457421.5.peg.5816) or 457421.5.peg.5671 or 457421.5.peg.5765 or 457421.5.peg.838

64. 9-methyl-3-hydroxy-decanoyl-ACP hydro-lyase
   9-methyl-3-hydroxy-decanoyl-ACP -> 9-methyl-trans-dec-2-enoyl-ACP + Water  (cytosol)
   Genes: 457421.5.peg.5762

65. 3-oxoacyl-[acyl-carrier-protein] synthase (n-C8:0), EC 2.3.1.86
   proton + Hexanoyl-ACP (n-C6:0ACP) + Malonyl-[acyl-carrier protein] -> 3-Oxooctanoyl-[acyl-carrier protein] + acyl carrier protein + carbon dioxide  (cytosol)
   Genes: 457421.5.peg.5764 and 457421.5.peg.5769

66. 3-oxoacyl-[acyl-carrier-protein] reductase (n-C8:0), EC 1.1.1.100, 2.3.1.-, 2.3.1.85
   3-Oxooctanoyl-[acyl-carrier protein] + proton + Nicotinamide adenine dinucleotide phosphate - reduced <-> (R)-3-Hydroxyoctanoyl-[acyl-carrier protein] + Nicotinamide adenine dinucleotide phosphate  (cytosol)
   Genes: 457421.5.peg.106 or 457421.5.peg.1137 or 457421.5.peg.1238 or 457421.5.peg.1382 or 457421.5.peg.1391 or 457421.5.peg.1547 or 457421.5.peg.17 or 457421.5.peg.1942 or 457421.5.peg.1990 or 457421.5.peg.2392 or 457421.5.peg.2412 or 457421.5.peg.2913 or 457421.5.peg.3447 or 457421.5.peg.4318 or 457421.5.peg.4416 or 457421.5.peg.4932 or (457421.5.peg.5569 and 457421.5.peg.5816) or 457421.5.peg.5671 or 457421.5.peg.5765 or 457421.5.peg.838

67. 3-hydroxyacyl-[acyl-carrier-protein] dehydratase (n-C8:0), EC 2.3.1.-, 2.3.1.85, 2.3.1.86
   (R)-3-Hydroxyoctanoyl-[acyl-carrier protein] -> Water + trans-Oct-2-enoyl-[acyl-carrier protein]  (cytosol)
   Genes: 457421.5.peg.5762

68. 8-methyl-decanoyl-ACPmalonyl-[acyl-carrier-protein] C-acyltransferase (decarboxylating)
   8-methyl-decanoyl-ACP + proton + Malonyl-[acyl-carrier protein] -> 10-methyl-3-oxo-dodecanoyl-ACP + acyl carrier protein + carbon dioxide  (cytosol)
   Genes: 457421.5.peg.5764 and 457421.5.peg.5769

69. 10-methyl-3-oxo-dodecanoyl-ACPNADP+ oxidoreductase
   10-methyl-3-oxo-dodecanoyl-ACP + proton + Nicotinamide adenine dinucleotide phosphate - reduced <-> 10-methyl-3-hydroxy-dodecanoyl-ACP + Nicotinamide adenine dinucleotide phosphate  (cytosol)
   Genes: 457421.5.peg.106 or 457421.5.peg.1137 or 457421.5.peg.1238 or 457421.5.peg.1382 or 457421.5.peg.1391 or 457421.5.peg.1547 or 457421.5.peg.17 or 457421.5.peg.1942 or 457421.5.peg.1990 or 457421.5.peg.2392 or 457421.5.peg.2412 or 457421.5.peg.2913 or 457421.5.peg.3447 or 457421.5.peg.4318 or 457421.5.peg.4416 or 457421.5.peg.4932 or (457421.5.peg.5569 and 457421.5.peg.5816) or 457421.5.peg.5671 or 457421.5.peg.5765 or 457421.5.peg.838

70. 10-methyl-3-hydroxy-dodecanoyl-ACP hydro-lyase
   10-methyl-3-hydroxy-dodecanoyl-ACP -> 10-methyl-trans-dodec-2-enoyl-ACP + Water  (cytosol)
   Genes: 457421.5.peg.5762

71. 8-methyl-nonanoyl-ACPmalonyl-[acyl-carrier-protein] C-acyltransferase (decarboxylating)
   8-methyl-nonanoyl-ACP + proton + Malonyl-[acyl-carrier protein] -> 10-methyl-3-oxo-undecanoyl-ACP + acyl carrier protein + carbon dioxide  (cytosol)
   Genes: 457421.5.peg.5764 and 457421.5.peg.5769

72. 10-methyl-3-oxo-undecanoyl-ACPNADP+ oxidoreductase
   10-methyl-3-oxo-undecanoyl-ACP + proton + Nicotinamide adenine dinucleotide phosphate - reduced <-> 10-methyl-3-hydroxy-undecanoyl-ACP + Nicotinamide adenine dinucleotide phosphate  (cytosol)
   Genes: 457421.5.peg.106 or 457421.5.peg.1137 or 457421.5.peg.1238 or 457421.5.peg.1382 or 457421.5.peg.1391 or 457421.5.peg.1547 or 457421.5.peg.17 or 457421.5.peg.1942 or 457421.5.peg.1990 or 457421.5.peg.2392 or 457421.5.peg.2412 or 457421.5.peg.2913 or 457421.5.peg.3447 or 457421.5.peg.4318 or 457421.5.peg.4416 or 457421.5.peg.4932 or (457421.5.peg.5569 and 457421.5.peg.5816) or 457421.5.peg.5671 or 457421.5.peg.5765 or 457421.5.peg.838

73. 10-methyl-3-hydroxy-undecanoyl-ACP hydro-lyase
   10-methyl-3-hydroxy-undecanoyl-ACP -> 10-methyl-trans-undec-2-enoyl-ACP + Water  (cytosol)
   Genes: 457421.5.peg.5762

74. 9-methyl-decanoyl-ACPmalonyl-[acyl-carrier-protein] C-acyltransferase (decarboxylating)
   9-methyl-decanoyl-ACP + proton + Malonyl-[acyl-carrier protein] -> 11-methyl-3-oxo-dodecanoyl-ACP + acyl carrier protein + carbon dioxide  (cytosol)
   Genes: 457421.5.peg.5764 and 457421.5.peg.5769

75. 11-methyl-3-oxo-dodecanoyl-ACPNADP+ oxidoreductase
   11-methyl-3-oxo-dodecanoyl-ACP + proton + Nicotinamide adenine dinucleotide phosphate - reduced <-> 11-methyl-3-hydroxy-dodecanoyl-ACP + Nicotinamide adenine dinucleotide phosphate  (cytosol)
   Genes: 457421.5.peg.106 or 457421.5.peg.1137 or 457421.5.peg.1238 or 457421.5.peg.1382 or 457421.5.peg.1391 or 457421.5.peg.1547 or 457421.5.peg.17 or 457421.5.peg.1942 or 457421.5.peg.1990 or 457421.5.peg.2392 or 457421.5.peg.2412 or 457421.5.peg.2913 or 457421.5.peg.3447 or 457421.5.peg.4318 or 457421.5.peg.4416 or 457421.5.peg.4932 or (457421.5.peg.5569 and 457421.5.peg.5816) or 457421.5.peg.5671 or 457421.5.peg.5765 or 457421.5.peg.838

76. 11-methyl-3-hydroxy-dodecanoyl-ACP hydro-lyase
   11-methyl-3-hydroxy-dodecanoyl-ACP -> 11-methyl-trans-dodec-2-enoyl-ACP + Water  (cytosol)
   Genes: 457421.5.peg.5762

77. 3-hydroxyacyl-CoA dehydratase (3-hydroxybutanoyl-CoA), EC 4.2.1.150, 4.2.1.17, 4.2.1.55
   (S)-3-hydroxybutanoyl-CoA(4-) <-> crotonoyl-CoA(4-) + Water  (cytosol)
   Genes: 457421.5.peg.914

78. 3-hydroxyacyl-CoA ((R)-3-hydroxybutanoyl-CoA)
   (R)-3-hydroxybutanoyl-CoA(4-) <-> crotonoyl-CoA(4-) + Water  (cytosol)
   Genes: 457421.5.peg.2394

79. 3-hydroxyacyl-CoA dehydratase (3-hydroxyisobutyryl-CoA), EC 4.2.1.17
   2-Methylprop-2-enoyl-CoA + Water -> (S)-3-Hydroxyisobutyryl-CoA  (cytosol)
   Genes: 457421.5.peg.914

80. 3-hydroxyacyl-CoA dehydratase (3-hydroxyhexanoyl-CoA), EC 4.2.1.17, 4.2.1.74
   (S)-3-Hydroxyhexanoyl-CoA <-> Water + trans-Hex-2-enoyl-CoA  (cytosol)
   Genes: 457421.5.peg.914

81. 3-hydroxyacyl-CoA dehydratase (3-hydroxyoctanoyl-CoA), EC 4.2.1.17, 4.2.1.74
   (S)-3-Hydroxyoctanoyl-CoA <-> Water + trans-Oct-2-enoyl-CoA  (cytosol)
   Genes: 457421.5.peg.914

82. 3-hydroxyacyl-CoA dehydratase (3-hydroxydecanoyl-CoA), EC 4.2.1.17, 4.2.1.74
   (S)-3-Hydroxydecanoyl-CoA <-> trans-Dec-2-enoyl-CoA + Water  (cytosol)
   Genes: 457421.5.peg.914

83. 3-hydroxyacyl-CoA dehydratase (3-hydroxydodecanoyl-CoA), EC 4.2.1.17, 4.2.1.74
   (S)-3-Hydroxydodecanoyl-CoA <-> trans-Dodec-2-enoyl-CoA + Water  (cytosol)
   Genes: 457421.5.peg.914

84. 3-hydroxyacyl-CoA dehydratase (3-hydroxytetradecanoyl-CoA), EC 4.2.1.17, 4.2.1.74
   (S)-3-Hydroxytetradecanoyl-CoA <-> Water + trans-Tetradec-2-enoyl-CoA  (cytosol)
   Genes: 457421.5.peg.914

85. 3-hydroxyacyl-CoA dehydratase (3-hydroxyhexadecanoyl-CoA), EC 4.2.1.17, 4.2.1.74
   (S)-3-Hydroxyhexadecanoyl-CoA <-> Water + trans-Hexadec-2-enoyl-CoA  (cytosol)
   Genes: 457421.5.peg.914

86. 2-Methylprop-2-enoyl-CoA (2-Methylbut-2-enoyl-CoA)
   2-methylcrotonoyl-CoA(4-) + Water <-> (2S,3S)-3-hydroxy-2-methylbutanoyl-CoA(4-)  (cytosol)
   Genes: 457421.5.peg.914

87. fatty-acid--CoA ligase (tetradecanoate)
   ATP + Coenzyme A + tetradecanoate (n-C14:0) <-> AMP + Diphosphate + Tetradecanoyl-CoA (n-C14:0CoA)  (cytosol)
   Genes: 457421.5.peg.1151 or 457421.5.peg.2033 or 457421.5.peg.3248 or 457421.5.peg.3457 or 457421.5.peg.4282 or 457421.5.peg.4424 or 457421.5.peg.5571 or 457421.5.peg.5848

88. fatty-acid--CoA ligase (hexadecanoate), EC 6.2.1.3
   ATP + Coenzyme A + Hexadecanoate (n-C16:0) <-> AMP + Palmitoyl-CoA (n-C16:0CoA) + Diphosphate  (cytosol)
   Genes: 457421.5.peg.1151 or 457421.5.peg.2033 or 457421.5.peg.3248 or 457421.5.peg.3457 or 457421.5.peg.4282 or 457421.5.peg.4424 or 457421.5.peg.5571 or 457421.5.peg.5848

89. Fatty-Acid- Coenzyme A Ligase (Hexadecenoate)
   ATP + Coenzyme A + Hexadecenoate (n-C16:1) <-> AMP + Hexadecenoyl-CoA (n-C16:1CoA) + Diphosphate  (cytosol)
   Genes: 457421.5.peg.1151 or 457421.5.peg.2033 or 457421.5.peg.3248 or 457421.5.peg.3457 or 457421.5.peg.4282 or 457421.5.peg.4424 or 457421.5.peg.5571 or 457421.5.peg.5848

90. fatty-acid--CoA ligase (octadecanoate), EC 6.2.1.3
   ATP + Coenzyme A + octadecanoate (n-C18:0) <-> AMP + Diphosphate + Stearoyl-CoA (n-C18:0CoA)  (cytosol)
   Genes: 457421.5.peg.1151 or 457421.5.peg.2033 or 457421.5.peg.3248 or 457421.5.peg.3457 or 457421.5.peg.4282 or 457421.5.peg.4424 or 457421.5.peg.5571 or 457421.5.peg.5848

91. fatty-acid--CoA ligase (octadecenoate)
   ATP + Coenzyme A + octadecenoate (n-C18:1) <-> AMP + Octadecenoyl-CoA (n-C18:1CoA) + Diphosphate  (cytosol)
   Genes: 457421.5.peg.1151 or 457421.5.peg.2033 or 457421.5.peg.3248 or 457421.5.peg.3457 or 457421.5.peg.4282 or 457421.5.peg.4424 or 457421.5.peg.5571 or 457421.5.peg.5848

92. fatty-acid--CoA ligase (ANTEISO15)
   ATP + Coenzyme A + Fatty acid (Anteiso-C15:0) <-> fa4coa,Anteiso-C15:0 CoA Anteisopentadecanoyl-CoA + AMP + Diphosphate  (cytosol)
   Genes: 457421.5.peg.1151 or 457421.5.peg.2033 or 457421.5.peg.3248 or 457421.5.peg.3457 or 457421.5.peg.4282 or 457421.5.peg.4424 or 457421.5.peg.5571 or 457421.5.peg.5848

93. fatty-acid--CoA ligase (ANTEISO17)
   ATP + Coenzyme A + Fatty acid (Anteiso-C17:0) <-> fa12coa,Anteiso-C17:0 CoA Anteisoheptadecanoyl-CoA + AMP + Diphosphate  (cytosol)
   Genes: 457421.5.peg.1151 or 457421.5.peg.2033 or 457421.5.peg.3248 or 457421.5.peg.3457 or 457421.5.peg.4282 or 457421.5.peg.4424 or 457421.5.peg.5571 or 457421.5.peg.5848

94. fatty-acid--CoA ligase (ISO14)
   ATP + Coenzyme A + Fatty acid (Iso-C14:0) <-> AMP + fa1coa,Iso-C14:0 CoA Isotetradecanoyl-CoA + Diphosphate  (cytosol)
   Genes: 457421.5.peg.1151 or 457421.5.peg.2033 or 457421.5.peg.3248 or 457421.5.peg.3457 or 457421.5.peg.4282 or 457421.5.peg.4424 or 457421.5.peg.5571 or 457421.5.peg.5848

95. fatty-acid--CoA ligase (ISO15)
   ATP + Coenzyme A + Fatty acid (Iso-C15:0) <-> AMP + fa3coa,Iso-C15:0 CoA Isopentadecanoyl-CoA + Diphosphate  (cytosol)
   Genes: 457421.5.peg.1151 or 457421.5.peg.2033 or 457421.5.peg.3248 or 457421.5.peg.3457 or 457421.5.peg.4282 or 457421.5.peg.4424 or 457421.5.peg.5571 or 457421.5.peg.5848

96. fatty-acid--CoA ligase (ISO16)
   ATP + Coenzyme A + Fatty acid (iso-C16:0) <-> AMP + fa6coa,Iso-C16:0 CoA Isohexadecanoyl-CoA + Diphosphate  (cytosol)
   Genes: 457421.5.peg.1151 or 457421.5.peg.2033 or 457421.5.peg.3248 or 457421.5.peg.3457 or 457421.5.peg.4282 or 457421.5.peg.4424 or 457421.5.peg.5571 or 457421.5.peg.5848

97. fatty-acid--CoA ligase (ISO17)
   ATP + Coenzyme A + Fatty acid (Iso-C17:0) <-> AMP + fa11coa, Iso-C17:0 CoA Isoheptadecanoyl-CoA + Diphosphate  (cytosol)
   Genes: 457421.5.peg.1151 or 457421.5.peg.2033 or 457421.5.peg.3248 or 457421.5.peg.3457 or 457421.5.peg.4282 or 457421.5.peg.4424 or 457421.5.peg.5571 or 457421.5.peg.5848

98. beta-ketoacyl-ACP synthase, EC 2.3.1.-, 2.3.1.179, 2.3.1.180
   Acetyl-ACP + proton + Malonyl-[acyl-carrier protein] -> acyl carrier protein + Acetoacetyl-ACP + carbon dioxide  (cytosol)
   Genes: 457421.5.peg.5764 and 457421.5.peg.5769

99. 3-oxoacyl-[acyl-carrier-protein] reductase (n-C4:0), EC 1.1.1.100
   Acetoacetyl-ACP + proton + Nicotinamide adenine dinucleotide phosphate - reduced <-> (3R)-3-Hydroxyacyl-[acyl-carrier protein] + Nicotinamide adenine dinucleotide phosphate  (cytosol)
   Genes: 457421.5.peg.106 or 457421.5.peg.1137 or 457421.5.peg.1238 or 457421.5.peg.1382 or 457421.5.peg.1391 or 457421.5.peg.1547 or 457421.5.peg.17 or 457421.5.peg.1942 or 457421.5.peg.1990 or 457421.5.peg.2392 or 457421.5.peg.2412 or 457421.5.peg.2913 or 457421.5.peg.3447 or 457421.5.peg.4318 or 457421.5.peg.4416 or 457421.5.peg.4932 or (457421.5.peg.5569 and 457421.5.peg.5816) or 457421.5.peg.5671 or 457421.5.peg.5765 or 457421.5.peg.838

100. 3-hydroxyacyl-[acyl-carrier-protein] dehydratase (n-C4:0), EC 4.2.1.58
   (3R)-3-Hydroxyacyl-[acyl-carrier protein] -> But-2-enoyl-[acyl-carrier protein] + Water  (cytosol)
   Genes: 457421.5.peg.5762

101. 3-hydroxy-palmetoyl-ACP synthesis
   2 proton + Malonyl-[acyl-carrier protein] + Myristoyl-ACP (n-C14:0ACP) + Nicotinamide adenine dinucleotide phosphate - reduced -> R-3-hydroxypalmitoyl-[acyl-carrier protein] + acyl carrier protein + carbon dioxide + Nicotinamide adenine dinucleotide phosphate  (cytosol)

Genes: 457421.5.peg.5762, 457421.5.peg.106, 457421.5.peg.1137, 457421.5.peg.1238, 457421.5.peg.1382, 457421.5.peg.1391, 457421.5.peg.1547, 457421.5.peg.17, 457421.5.peg.1942, 457421.5.peg.1990, 457421.5.peg.2392, 457421.5.peg.2412, 457421.5.peg.2913, 457421.5.peg.3447, 457421.5.peg.4318, 457421.5.peg.4416, 457421.5.peg.4932, 457421.5.peg.5569, 457421.5.peg.5816, 457421.5.peg.5671, 457421.5.peg.5765, 457421.5.peg.838, 457421.5.peg.5764, 457421.5.peg.5769, 457421.5.peg.914, 457421.5.peg.2394, 457421.5.peg.1151, 457421.5.peg.2033, 457421.5.peg.3248, 457421.5.peg.3457, 457421.5.peg.4282, 457421.5.peg.4424, 457421.5.peg.5571, 457421.5.peg.5848

Subsystem: Fatty acid synthesis